Lipid & Cell Wall Metabolism in an organism or community that the file does not name
Subsystem of bin_57_operams (gzampieri/coco_paper), a genome-scale metabolic model of an organism or community that the file does not name. It holds 28 reactions and 10 genes.
The model file names no subsystems; reactions are grouped by the subsystem or pathway that their identifiers have in BiGG, VMH, KEGG or MetaCyc, so a group may be only a fragment of its pathway.

- H+ + R 5 Diphosphomevalonate -> CO2 + Methyl-3-hydroxyl diphosphate in the cytosol. DPMVD2, no gene assigned.
- Isopentenyl diphosphate + Methyl-3-hydroxyl diphosphate -> Diphosphate + 3-hydroxy-geranyl diphsophate in the cytosol. DMATT2, encoded by bin_57_operams__6_2.
- Isopentenyl diphosphate + 3-hydroxy-geranyl diphsophate -> Diphosphate + 3-hydroxy-farnesyl diphosphate in the cytosol. GRTT2, encoded by bin_57_operams__6_2 or bin_57_operams__6_30 or bin_57_operams__6_31.
- Isopentenyl diphosphate + 3-hydroxy-farnesyl diphosphate -> Diphosphate + 3-hydroxy-geranylgeranyl diphosphate in the cytosol. FRTT2, encoded by bin_57_operams__4_161 or bin_57_operams__6_30 or bin_57_operams__6_31.
- (S)-3-O-geranylgeranylglyceryl phosphate + 3-hydroxy-geranylgeranyl diphosphate -> Diphosphate + 2-O-(3'-hydroxy)geranyl-3-O-geranyl-sn-glycerol in the cytosol. DGGGPS2, no gene assigned.
- CTP + H+ + 2-O-(3'-hydroxy)geranyl-3-O-geranyl-sn-glycerol -> Diphosphate + CDP-2-O-(3'-hydroxy)geranyl-3-O-geranyl-sn-glycerol in the cytosol. CDGGGS2, no gene assigned.
- Glycerol 1-phosphate + CDP-2-O-(3'-hydroxy)geranyl-3-O-geranyl-sn-glycerol -> CMP + H+ + 2-O-(3'-hydroxy)geranyl-3-O-geranyl-sn-glycerol-1-phospho-3'-sn-glycerol phosphate in the cytosol. CDGGGPP4, encoded by bin_57_operams__11_81.
- H2O + 2-O-(3'-hydroxy)geranyl-3-O-geranyl-sn-glycerol-1-phospho-3'-sn-glycerol phosphate -> Phosphate + 2-O-(3'-hydroxy)geranyl-3-O-geranyl-sn-glycerol-1-phospho-3'-sn-glycerol in the cytosol. DGGPGP2, encoded by bin_57_operams__3_64.
- 7 H+ + 7 NADPH + 2-O-(3'-hydroxy)geranyl-3-O-geranyl-sn-glycerol-1-phospho-3'-sn-glycerol -> 7 NADP+ + 2-O-(3'-hydroxy)phytanyl-3-O-phytanyl-sn-glycerol-1-phospho-3'-sn-glycerol in the cytosol. HATGH, encoded by bin_57_operams__15_60 or bin_57_operams__3_72.
- L-Serine + CDP-2-O-(3'-hydroxy)geranyl-3-O-geranyl-sn-glycerol -> CMP + H+ + 2-O-(3'-hydroxy)geranyl-3-O-geranyl-sn-glyceroserine in the cytosol. CDGGGSAT2, no gene assigned.
- 7 H+ + 7 NADPH + 2-O-(3'-hydroxy)geranyl-3-O-geranyl-sn-glyceroserine -> 7 NADP+ + 2-O-(3'-hydroxy)phytanyl-3-O-phytanyl-sn-glycero-l-phosphoserine in the cytosol. HATSH, encoded by bin_57_operams__15_60 or bin_57_operams__3_72.
- H+ + 2-O-(3'-hydroxy)phytanyl-3-O-phytanyl-sn-glycero-l-phosphoserine -> CO2 + 2-O-(3'-hydroxy)phytanyl-3-O-phytanyl-sn-glycero-l-phosphoethanolamine in the cytosol. HASD, no gene assigned.
- Myo-Inositol + CDP-2-O-(3'-hydroxy)geranyl-3-O-geranyl-sn-glycerol -> CMP + H+ + 2-O-(3'hydroxy)geranyl-3-O-geranyl-sn-glycero-1-phospho-myo-inositol in the cytosol. CDGGIPT2, encoded by bin_57_operams__10_86.
- 7 H+ + 7 NADPH + 2-O-(3'hydroxy)geranyl-3-O-geranyl-sn-glycero-1-phospho-myo-inositol -> 7 NADP+ + 2-O-(3'-hydroxyl)phytanyl-3-O-phytanyl-sn-glycero-1-phospho-myo-inositol in the cytosol. HATIH, encoded by bin_57_operams__15_60 or bin_57_operams__3_72.
- Dihydroxyacetone phosphate + H+ + NADH <-> NAD+ + Glycerol 1-phosphate in the cytosol. G1PDH, encoded by bin_57_operams__5_32.
- Glycerol 1-phosphate + CDP-2,3-digeranylgeranyl-sn-glycerol -> CMP + H+ + 2,3-di-O-geranyl-sn-glycerol-1-phospho-3'-sn-glycerol phosphate in the cytosol. CDGGGPP3, encoded by bin_57_operams__11_81.
- H2O + 2,3-di-O-geranyl-sn-glycerol-1-phospho-3'-sn-glycerol phosphate -> Phosphate + 2,3-di-O-geranyl-sn-glycerol-1-phospho-3'-sn-glycerol in the cytosol. DGGPGP, encoded by bin_57_operams__3_64.
- 8 H+ + 8 NADPH + 2,3-di-O-geranyl-sn-glycerol-1-phospho-3'-sn-glycerol -> 8 NADP+ + 2,3-di-O-phytanyl-sn-glycerol-1-phospho-3'-sn-glycerol in the cytosol. ATGH, encoded by bin_57_operams__15_60 or bin_57_operams__3_72.
- Geranylgeranyl diphosphate + Glycerol 1-phosphate -> Diphosphate + (S)-3-O-geranylgeranylglyceryl phosphate in the cytosol. GGGPS, no gene assigned.
- Geranylgeranyl diphosphate + (S)-3-O-geranylgeranylglyceryl phosphate -> Diphosphate + Digeranylgeranylglyceryl phosphate in the cytosol. DGGGPS, no gene assigned.
- CTP + H+ + Digeranylgeranylglyceryl phosphate -> Diphosphate + CDP-2,3-digeranylgeranyl-sn-glycerol in the cytosol. CDGGGS, no gene assigned.
- L-Serine + CDP-2,3-digeranylgeranyl-sn-glycerol -> CMP + H+ + 2,3-di-O-geranylgeranyl-sn-glyceroserine in the cytosol. CDGGGSAT, no gene assigned.
- 8 H+ + 8 NADPH + 2,3-di-O-geranylgeranyl-sn-glyceroserine -> 8 NADP+ + 2,3-O-phytanyl-sn-glycero-1-phosphoserine in the cytosol. ATSH, encoded by bin_57_operams__15_60 or bin_57_operams__3_72.
- H+ + 2,3-O-phytanyl-sn-glycero-1-phosphoserine -> CO2 + 2,3-O-phytanyl-sn-glycero-1-phosphoethanolamine in the cytosol. ASD, no gene assigned.
- Myo-Inositol + CDP-2,3-digeranylgeranyl-sn-glycerol -> CMP + H+ + 2,3-di-O-geranyl-sn-glycero-1-phospho-myo-inositol in the cytosol. CDGGIPT, encoded by bin_57_operams__10_86.
- 8 H+ + 8 NADPH + 2,3-di-O-geranyl-sn-glycero-1-phospho-myo-inositol -> 8 NADP+ + 2,3-O-phytanyl-sn-glycero-1-phospho-myo-inositol in the cytosol. ATIH, encoded by bin_57_operams__15_60 or bin_57_operams__3_72.
- UDP-N-acetyl-D-glucosamine + 2,3-O-phytanyl-sn-glycero-1-phospho-myo-inositol -> H+ + UDP + N-Acetyl-D-glucosaminyl archaetidylinositol in the cytosol. AGAIAGT, no gene assigned.
- H2O + N-Acetyl-D-glucosaminyl archaetidylinositol -> Acetate + Glucosaminyl archaetidyl-myo-inositol in the cytosol. AGAID, no gene assigned.

Genes: bin_57_operams__15_60, bin_57_operams__3_72, bin_57_operams__11_81, bin_57_operams__10_86, bin_57_operams__3_64, bin_57_operams__6_2, bin_57_operams__4_161, bin_57_operams__6_30, bin_57_operams__6_31, bin_57_operams__5_32